Model Exported from COBRA Toolbox (llvdrhau/Alquimia_Biorefinery_design_and_optimisation): Exchange (part 7 of 9)
Organism: an organism or community that the file does not name
1155 reactions and 612 genes.

reaction | equation | compartment | EC | gene rule | PMID
rxn02473_c0: D-erythro-1-(Imidazol-4-yl)glycerol 3-phosphate hydro-lyase | D-erythro-imidazol-glycerol-phosphate -> H2O + imidazole acetol-phosphate | cytoplasma | 4.2.1.19 | Propionibacterium_freudenreichii_subsp._shermanii_CIRM-BIA1.CDS.1207 | -
rxn09678_c0: L-glutamine reversible transport via proton symport | L-Glutamine [extracellular] + H+ [extracellular] <-> L-Glutamine [cytoplasma] + H+ [cytoplasma] | several | - | Transporters_added_without_gene_assignment | -
rxn01872_c0: succinyl-CoA:enzyme N6-(dihydrolipoyl)lysine S-succinyltransferase | Succinyl-CoA + Dihydrolipoamide <-> CoA + S-Succinyldihydrolipoamide | cytoplasma | 2.3.1.61 | Propionibacterium_freudenreichii_subsp._shermanii_CIRM-BIA1.CDS.1057 | -
rxn00602_c0: (R)-2-Methyl-3-oxopropanoyl-CoA CoA-carbonylmutase | L-methylmalonyl-CoA <-> Succinyl-CoA | cytoplasma | 5.4.99.2 | Propionibacterium_freudenreichii_subsp._shermanii_CIRM-BIA1.CDS.806 and Propionibacterium_freudenreichii_subsp._shermanii_CIRM-BIA1.CDS.805 | -
rxn01917_c0: ATP:N-acetyl-L-glutamate 5-phosphotransferase | ATP + H+ + N-Acetyl-L-glutamate -> ADP + n-acetylglutamyl-phosphate | cytoplasma | 2.7.2.8 | Propionibacterium_freudenreichii_subsp._shermanii_CIRM-BIA1.CDS.1402 | -
rxn02465_c0: N-Acetyl-L-glutamate-5-semialdehyde:NADP+ 5-oxidoreductase | NADPH + n-acetylglutamyl-phosphate -> NADP + Phosphate + 2-Acetamido-5-oxopentanoate | cytoplasma | 1.2.1.38 | Propionibacterium_freudenreichii_subsp._shermanii_CIRM-BIA1.CDS.1404 | -
rxn02230_c0: 3-mercaptopyruvate:cyanide sulfurtransferase | HCN + Mercaptopyruvate -> Pyruvate + H+ + Thiocyanate | cytoplasma | 2.8.1.2 | Propionibacterium_freudenreichii_subsp._shermanii_CIRM-BIA1.CDS.2306 | -
rxn02004_c0: Trehalose-6-phosphate phosphohydrolase | H2O + Trehalose 6-phosphate -> Phosphate + H+ + TRHL | cytoplasma | 3.1.3.12 | Propionibacterium_freudenreichii_subsp._shermanii_CIRM-BIA1.CDS.1244 | -
rxn01134_c0: Maltose alpha-D-glucosylmutase | Maltose <-> TRHL | cytoplasma | 5.4.99.16 | Propionibacterium_freudenreichii_subsp._shermanii_CIRM-BIA1.CDS.1096 | -
rxn09655_c0: trehalose transport in via proton symporter | H+ [cytoplasma] + TRHL [cytoplasma] -> H+ [extracellular] + TRHL [extracellular] | several | - | Transporters_added_without_gene_assignment | -
rxnnew99_c0: UDPglucose:D-glucose-6-phosphate 1-alpha-D-glucosyltransferase | D-glucose-6-phosphate + ADPglucose <-> ADP + Trehalose 6-phosphate | cytoplasma | - | Propionibacterium_freudenreichii_subsp._shermanii_CIRM-BIA1.CDS.1245 | -
rxnnew03_c0: Pyrophosphate:oxaloacetate carboxy-lyase multifunctionality in absence of CO2 | Phosphate + Phosphoenolpyruvate + H+ -> PPi + Pyruvate | cytoplasma | - | Propionibacterium_freudenreichii_subsp._shermanii_CIRM-BIA1.CDS.245 | -
rxn11342_c0: rxn11342 | Phosphoenolpyruvate [cytoplasma] + Galactose [extracellular] -> Pyruvate [cytoplasma] + 6-Phospho-D-galactose [cytoplasma] | several | - | Propionibacterium_freudenreichii_subsp._shermanii_CIRM-BIA1.CDS.1926 and Propionibacterium_freudenreichii_subsp._shermanii_CIRM-BIA1.CDS.1925 and Propionibacterium_freudenreichii_subsp._shermanii_CIRM-BIA1.CDS.158 | -
rxn02318_c0: D-Galactose 6-phosphate ketol-isomerase | 6-Phospho-D-galactose <-> D-Tagatose 6-phosphate | cytoplasma | 5.3.1.26 | Propionibacterium_freudenreichii_subsp._shermanii_CIRM-BIA1.CDS.698 | -
rxn02314_c0: ATP:D-tagatose-6-phosphate 1-phosphotransferase | ATP + D-Tagatose 6-phosphate <-> ADP + D-Tagatose 1,6-biphosphate | cytoplasma | 2.7.1.11, 2.7.1.144, 2.7.1.56 | Propionibacterium_freudenreichii_subsp._shermanii_CIRM-BIA1.CDS.866 | -
rxn01256_c0: Chorismate pyruvatemutase | Chorismate -> Prephenate | cytoplasma | 5.4.99.5 | Propionibacterium_freudenreichii_subsp._shermanii_CIRM-BIA1.CDS.688 | -
rxn00726_c0: Chorismate pyruvate-lyase (amino-accepting) | NH3 + Chorismate -> H2O + Pyruvate + H+ + Anthranilate | cytoplasma | 4.1.3.27 | Propionibacterium_freudenreichii_subsp._shermanii_CIRM-BIA1.CDS.242 and Propionibacterium_freudenreichii_subsp._shermanii_CIRM-BIA1.CDS.1221 | -
rxn05602_c0: L-lactate reversible transport via proton symport | H+ [extracellular] + L-Lactate [extracellular] <-> H+ [cytoplasma] + L-Lactate [cytoplasma] | several | - | Propionibacterium_freudenreichii_subsp._shermanii_CIRM-BIA1.CDS.1844 | -
rxnnew02_c0: (S)-Lactate:ferricytochrome-b 2-oxidoreductase c0 (cytochrome B) | FAD + L-Lactate -> Pyruvate + FADH2 | cytoplasma | - | Propionibacterium_freudenreichii_subsp._shermanii_CIRM-BIA1.CDS.1842 and Propionibacterium_freudenreichii_subsp._shermanii_CIRM-BIA1.CDS.1841 and Propionibacterium_freudenreichii_subsp._shermanii_CIRM-BIA1.CDS.1843 | -
rxn01388_c0: isocitrate hydro-lyase | Isocitrate <-> H2O + cis-Aconitate | cytoplasma | 4.2.1.3 | Propionibacterium_freudenreichii_subsp._shermanii_CIRM-BIA1.CDS.1281 | -
rxn00974_c0: citrate hydro-lyase | Citrate <-> H2O + cis-Aconitate | cytoplasma | 4.2.1.3, 4.2.1.4 | Propionibacterium_freudenreichii_subsp._shermanii_CIRM-BIA1.CDS.1281 | -
rxn06672_c0: biotin-carboxyl-carrier-protein:carbon-dioxide ligase (ADP-forming) | ATP + H2CO3 + Holo-[carboxylase] <-> ADP + Phosphate + H+ + Carboxybiotin-carboxyl-carrier protein | cytoplasma | 6.3.4.14 | Propionibacterium_freudenreichii_subsp._shermanii_CIRM-BIA1.CDS.764 or Propionibacterium_freudenreichii_subsp._shermanii_CIRM-BIA1.CDS.748 | -
rxn05577_c0: glyoxylate transport in via proton symport | Glyoxalate [extracellular] + H+ [extracellular] <-> Glyoxalate [cytoplasma] + H+ [cytoplasma] | several | - | Transporters_added_without_gene_assignment | -
rxn00704_c0: alpha-D-Glucose 1-phosphate 1,6-phosphomutase | Glucose-1-phosphate <-> D-glucose-6-phosphate | cytoplasma | 5.4.2.2, 5.4.2.5 | Propionibacterium_freudenreichii_subsp._shermanii_CIRM-BIA1.CDS.1092 | -
rxn00609_c0: 1L-myo-Inositol-1-phosphate lyase (isomerizing) | Inositol 1-phosphate <-> D-glucose-6-phosphate | cytoplasma | - | Propionibacterium_freudenreichii_subsp._shermanii_CIRM-BIA1.CDS.1965 | -
rxn12575_c0: D-Glucose 6-phosphate transport via proton symport | H+ [extracellular] + D-glucose-6-phosphate [extracellular] <-> H+ [cytoplasma] + D-glucose-6-phosphate [cytoplasma] | several | - | Transporters_added_without_gene_assignment | -
rxn00551_c0: Pyrophosphate:D-fructose-6-phosphate 1-phosphotransferase | Phosphate + H+ + D-fructose-1,6-bisphosphate -> PPi + D-fructose-6-phosphate | cytoplasma | 2.7.1.90 | Propionibacterium_freudenreichii_subsp._shermanii_CIRM-BIA1.CDS.1234 | -
rxn00836_c0: IMP:pyrophosphate phosphoribosyltransferase | PRPP + HYXN -> PPi + IMP | cytoplasma | 2.4.2.8 | Propionibacterium_freudenreichii_subsp._shermanii_CIRM-BIA1.CDS.2008 | -
rxn00832_c0: IMP 1,2-hydrolase (decyclizing) | H2O + IMP <-> FAICAR | cytoplasma | 2.1.2.3, 3.5.4.10 | Propionibacterium_freudenreichii_subsp._shermanii_CIRM-BIA1.CDS.721 | -
rxn00834_c0: IMP:NAD+ oxidoreductase | H2O + NAD + IMP <-> NADH + H+ + XMP | cytoplasma | 1.1.1.205 | Propionibacterium_freudenreichii_subsp._shermanii_CIRM-BIA1.CDS.1589 or Propionibacterium_freudenreichii_subsp._shermanii_CIRM-BIA1.CDS.687 or Propionibacterium_freudenreichii_subsp._shermanii_CIRM-BIA1.CDS.686 | -
rxn00916_c0: Xanthosine-5'-phosphate:ammonia ligase (AMP-forming) | ATP + NH3 + XMP -> PPi + AMP + H+ + GMP | cytoplasma | 6.3.4.1, 6.3.5.2 | Propionibacterium_freudenreichii_subsp._shermanii_CIRM-BIA1.CDS.705 | -
rxn01544_c0: XMP:pyrophosphate phosphoribosyltransferase | PRPP + XAN -> PPi + XMP | cytoplasma | 2.4.2.22, 2.4.2.8 | Propionibacterium_freudenreichii_subsp._shermanii_CIRM-BIA1.CDS.2008 or Propionibacterium_freudenreichii_subsp._shermanii_CIRM-BIA1.CDS.1642 | -
rxn00789_c0: 1-(5-Phospho-D-ribosyl)-ATP:pyrophosphate phosphoribosyl-transferase | ATP + PRPP -> PPi + Phosphoribosyl-ATP | cytoplasma | 2.4.2.17 | Propionibacterium_freudenreichii_subsp._shermanii_CIRM-BIA1.CDS.1414 | -
rxn02834_c0: Phosphoribosyl-ATP pyrophosphohydrolase | H2O + Phosphoribosyl-ATP -> PPi + Phosphoribosyl-AMP | cytoplasma | 3.6.1.31 | Propionibacterium_freudenreichii_subsp._shermanii_CIRM-BIA1.CDS.1415 and Propionibacterium_freudenreichii_subsp._shermanii_CIRM-BIA1.CDS.1222 | -
rxn02835_c0: 1-(5-phospho-D-ribosyl)-AMP 1,6-hydrolase | H2O + Phosphoribosyl-AMP <-> phosphoribosylformiminoaicar-phosphate | cytoplasma | 3.5.4.19 | Propionibacterium_freudenreichii_subsp._shermanii_CIRM-BIA1.CDS.1415 or Propionibacterium_freudenreichii_subsp._shermanii_CIRM-BIA1.CDS.1222 | -
rxn03175_c0: N-(5'-Phospho-D-ribosylformimino)-5-amino-1- | phosphoribosylformiminoaicar-phosphate <-> phosphoribulosylformimino-AICAR-phosphate | cytoplasma | 5.3.1.16 | Propionibacterium_freudenreichii_subsp._shermanii_CIRM-BIA1.CDS.1205 | -
rxn00778_c0: D-Ribose 1,5-phosphomutase | Ribose 1-phosphate <-> ribose-5-phosphate | cytoplasma | 5.4.2.2, 5.4.2.7 | Open_problem | -
rxn00165_c0: L-serine ammonia-lyase | L-Serine -> NH3 + Pyruvate | cytoplasma | 4.2.1.13, 4.3.1.17, 4.3.1.19 | Propionibacterium_freudenreichii_subsp._shermanii_CIRM-BIA1.CDS.1836 and Propionibacterium_freudenreichii_subsp._shermanii_CIRM-BIA1.CDS.1836 | -
rxn05307_c0: SERt2 | L-Serine [extracellular] + H+ [extracellular] <-> L-Serine [cytoplasma] + H+ [cytoplasma] | several | 2.A.42.-.- | Propionibacterium_freudenreichii_subsp._shermanii_CIRM-BIA1.CDS.2021 or Propionibacterium_freudenreichii_subsp._shermanii_CIRM-BIA1.CDS.43 | -
rxn07295_c0: glycine oxidase | Glycine -> 3 H+ + Iminoglycine | cytoplasma | 1.4.3.19 | Propionibacterium_freudenreichii_subsp._shermanii_CIRM-BIA1.CDS.1661 | -
rxn00269_c0: Aminoacetic acid:oxygen oxidoreductase (deaminating) | H2O + O2 + Glycine -> NH3 + H2O2 + Glyoxalate | cytoplasma | 1.4.3.19, 1.4.3.2, 1.4.3.3 | Propionibacterium_freudenreichii_subsp._shermanii_CIRM-BIA1.CDS.1661 | -
rxn05582_c0: glycine transport in/out via proton symport | Glycine [extracellular] + H+ [extracellular] <-> Glycine [cytoplasma] + H+ [cytoplasma] | several | 2.A.3.1.- | Propionibacterium_freudenreichii_subsp._shermanii_CIRM-BIA1.CDS.2021 or Propionibacterium_freudenreichii_subsp._shermanii_CIRM-BIA1.CDS.43 | -
rxn05301_c0: TYRt6 | H+ [extracellular] + L-Tyrosine [extracellular] <-> H+ [cytoplasma] + L-Tyrosine [cytoplasma] | several | 2.A.3.1.- | Propionibacterium_freudenreichii_subsp._shermanii_CIRM-BIA1.CDS.374 or Propionibacterium_freudenreichii_subsp._shermanii_CIRM-BIA1.CDS.227 | -
rxn05306_c0: PHEt6 | L-Phenylalanine [extracellular] + H+ [extracellular] <-> L-Phenylalanine [cytoplasma] + H+ [cytoplasma] | several | 2.A.3.1.- | Propionibacterium_freudenreichii_subsp._shermanii_CIRM-BIA1.CDS.374 or Propionibacterium_freudenreichii_subsp._shermanii_CIRM-BIA1.CDS.227 | -
rxn03075_c0: ATP:4-methyl-5-(2-hydroxyethyl)-thiazole 2-phosphotransferase | ATP + 4-Methyl-5-2-hydroxyethyl-thiazole <-> ADP + 4-Methyl-5-2-phosphoethyl-thiazole | cytoplasma | 2.7.1.50 | Propionibacterium_freudenreichii_subsp._shermanii_CIRM-BIA1.CDS.373 | -
rxn12376_c0: transport of 4-hydroxybenzyl alcohol [extraorganism-cytosol](passive) | 4-Hydroxy-benzylalcohol [extracellular] <-> 4-Hydroxy-benzylalcohol [cytoplasma] | several | - | Transporters_added_without_gene_assignment | -
rxn03958_c0: 1-Deoxy-D-xylulose-5-phosphate isomeroreductase | NADP + 2-C-methyl-D-erythritol4-phosphate <-> NADPH + H+ + 1-deoxy-D-xylulose5-phosphate | cytoplasma | 1.1.1.267 | Propionibacterium_freudenreichii_subsp._shermanii_CIRM-BIA1.CDS.1475 | -
rxn02832_c0: O-succinylbenzoate-CoA synthase | SHCHC -> H2O + Succinylbenzoate | cytoplasma | 4.2.1.113 | Propionibacterium_freudenreichii_subsp._shermanii_CIRM-BIA1.CDS.787 | -
rxn02831_c0: O-Succinylbenzoate:CoA ligase (AMP-forming) | ATP + CoA + H+ + Succinylbenzoate -> PPi + AMP + Succinylbenzoyl-CoA | cytoplasma | 6.2.1.26 | Propionibacterium_freudenreichii_subsp._shermanii_CIRM-BIA1.CDS.793 | -
rxn05024_c0: rxn05024 | H+ + Succinylbenzoyl-CoA -> H2O + 1,4-Dihydroxy-2-naphthoyl-CoA | cytoplasma | 4.1.3.36 | Propionibacterium_freudenreichii_subsp._shermanii_CIRM-BIA1.CDS.794 | -
rxn02898_c0: O-Succinylbenzoyl-CoA 1,4-dihydroxy-2-naphthoate-lyase | Succinylbenzoyl-CoA -> CoA + 1-4-Dihydroxy-2-naphthoate | cytoplasma | 4.1.3.36 | Propionibacterium_freudenreichii_subsp._shermanii_CIRM-BIA1.CDS.794 | -
rxn03841_c0: 4-amino-4-deoxychorismate pyruvate-lyase | ADC -> Pyruvate + H+ + ABEE | cytoplasma | 4.1.3.38 | Propionibacterium_freudenreichii_subsp._shermanii_CIRM-BIA1.CDS.152 or Propionibacterium_freudenreichii_subsp._shermanii_CIRM-BIA1.CDS.605 | -
rxn01485_c0: D-Glucosamine 1-phosphate 1,6-phosphomutase | D-Glucosamine1-phosphate <-> D-Glucosamine phosphate | cytoplasma | 5.4.2.10 | Propionibacterium_freudenreichii_subsp._shermanii_CIRM-BIA1.CDS.661 | -
rxn11326_c0: rxn11326 | GABA [cytoplasma] -> GABA [extracellular] | several | - | Transporters_added_without_gene_assignment | -
rxn03150_c0: alpha-ribazole 5-phosphate phosphatase | H2O + alpha-Ribazole 5'-phosphate -> Phosphate + H+ + alpha-Ribazole | cytoplasma | 3.1.3.73 | Open_problem | -
rxn05536_c0: Dipeptide transport via ABC system (met-ala) | H2O [cytoplasma] + ATP [cytoplasma] + met-L-ala-L [extracellular] -> ADP [cytoplasma] + Phosphate [cytoplasma] + H+ [cytoplasma] + met-L-ala-L [cytoplasma] | several | 3.A.1.5.- | - | -
rxn05168_c0: L-Valine-ABC transport | H2O [cytoplasma] + ATP [cytoplasma] + L-Valine [extracellular] -> ADP [cytoplasma] + Phosphate [cytoplasma] + H+ [cytoplasma] + L-Valine [cytoplasma] | several | 3.6.3.22 | Propionibacterium_freudenreichii_subsp._shermanii_CIRM-BIA1.CDS.1120 and Propionibacterium_freudenreichii_subsp._shermanii_CIRM-BIA1.CDS.1118 and Propionibacterium_freudenreichii_subsp._shermanii_CIRM-BIA1.CDS.1116 and Propionibacterium_freudenreichii_subsp._shermanii_CIRM-BIA1.CDS.1119 and Propionibacterium_freudenreichii_subsp._shermanii_CIRM-BIA1.CDS.1117 | -
rxn05669_c0: L-valine transport in via proton symport | H+ [extracellular] + L-Valine [extracellular] <-> H+ [cytoplasma] + L-Valine [cytoplasma] | several | - | Transporters_added_without_gene_assignment | -
rxn05544_c0: Dipeptide transport via ABC system (ala-leu) | H2O [cytoplasma] + ATP [cytoplasma] + Ala-Leu [extracellular] -> ADP [cytoplasma] + Phosphate [cytoplasma] + H+ [cytoplasma] + Ala-Leu [cytoplasma] | several | 3.6.3.23, 3.A.1.5.- | - | -
rxn12643_c0: aminopeptidase | H2O + Ala-Leu -> L-Alanine + L-Leucine | cytoplasma | 3.4.13.18 | Propionibacterium_freudenreichii_subsp._shermanii_CIRM-BIA1.CDS.1113 or Propionibacterium_freudenreichii_subsp._shermanii_CIRM-BIA1.CDS.847 or Propionibacterium_freudenreichii_subsp._shermanii_CIRM-BIA1.CDS.1609 or Propionibacterium_freudenreichii_subsp._shermanii_CIRM-BIA1.CDS.635 | -
rxn05549_c0: Deoxyribose transport via ABC system | H2O [cytoplasma] + ATP [cytoplasma] + Thyminose [extracellular] -> ADP [cytoplasma] + Phosphate [cytoplasma] + H+ [cytoplasma] + Thyminose [cytoplasma] | several | 3.6.3.17 | - | -
rxn01987_c0: Deoxyribokinase | ADP + deoxyribose-5-phosphate <-> ATP + Thyminose | cytoplasma | 2.7.1.15 | Propionibacterium_freudenreichii_subsp._shermanii_CIRM-BIA1.CDS.358 | -
rxn12579_c0: Deoxyribose transport via proton symport | H+ [extracellular] + Thyminose [extracellular] <-> H+ [cytoplasma] + Thyminose [cytoplasma] | several | - | Transporters_added_without_gene_assignment | -
rxn12848_c0: Gly-Cys ABC transporters | H2O [cytoplasma] + ATP [cytoplasma] + Gly-Cys [extracellular] -> ADP [cytoplasma] + Phosphate [cytoplasma] + H+ [cytoplasma] + Gly-Cys [cytoplasma] | several | 3.A.1.5.- | - | -
rxn05614_c0: L-methionine R-oxide transport via ABC system | H2O [cytoplasma] + ATP [cytoplasma] + L-methionine R-oxide [extracellular] -> ADP [cytoplasma] + Phosphate [cytoplasma] + H+ [cytoplasma] + L-methionine R-oxide [cytoplasma] | several | - | Propionibacterium_freudenreichii_subsp._shermanii_CIRM-BIA1.CDS.362 and Propionibacterium_freudenreichii_subsp._shermanii_CIRM-BIA1.CDS.364 and Propionibacterium_freudenreichii_subsp._shermanii_CIRM-BIA1.CDS.363 | -
rxn05557_c0: iron (III) dicitrate transport via ABC system | H2O [cytoplasma] + ATP [cytoplasma] + 2 Citrate [extracellular] + fe3 [extracellular] -> ADP [cytoplasma] + Phosphate [cytoplasma] + H+ [cytoplasma] + 2 Citrate [cytoplasma] + fe3 [cytoplasma] | several | - | Propionibacterium_freudenreichii_subsp._shermanii_CIRM-BIA1.CDS.2385 | -
rxn07584_c0: ATP:lipoate adenylyltransferase | ATP + H+ + Lipoate -> PPi + Lipoyl-AMP | cytoplasma | 2.7.7.63 | Propionibacterium_freudenreichii_subsp._shermanii_CIRM-BIA1.CDS.1083 | -
rxn00302_c0: GTP 7,8-8,9-dihydrolase | H2O + GTP -> Formamidopyrimidine nucleoside triphosphate | cytoplasma | 3.5.4.16 | Propionibacterium_freudenreichii_subsp._shermanii_CIRM-BIA1.CDS.2006 | -
rxn05145_c0: Orthophosphate-ABC transport | H2O [cytoplasma] + ATP [cytoplasma] + Phosphate [extracellular] -> ADP [cytoplasma] + 2 Phosphate [cytoplasma] + H+ [cytoplasma] | several | 3.6.3.27, 3.A.1.7.-, 7.3.2.1 | Propionibacterium_freudenreichii_subsp._shermanii_CIRM-BIA1.CDS.1975 and Propionibacterium_freudenreichii_subsp._shermanii_CIRM-BIA1.CDS.1973 and Propionibacterium_freudenreichii_subsp._shermanii_CIRM-BIA1.CDS.1974 and Propionibacterium_freudenreichii_subsp._shermanii_CIRM-BIA1.CDS.1972 | -
rxn12851_c0: Gly-Try ABC transporters | H2O [cytoplasma] + ATP [cytoplasma] + Gly-Tyr [extracellular] -> ADP [cytoplasma] + Phosphate [cytoplasma] + H+ [cytoplasma] + Gly-Tyr [cytoplasma] | several | 3.A.1.5.- | - | -
rxn05153_c0: Sulfate-ABC transport | H2O [cytoplasma] + ATP [cytoplasma] + Sulfate [extracellular] -> ADP [cytoplasma] + Phosphate [cytoplasma] + Sulfate [cytoplasma] + H+ [cytoplasma] | several | 3.6.3.25 | Propionibacterium_freudenreichii_subsp._shermanii_CIRM-BIA1.CDS.2136 and Propionibacterium_freudenreichii_subsp._shermanii_CIRM-BIA1.CDS.2134 and Propionibacterium_freudenreichii_subsp._shermanii_CIRM-BIA1.CDS.2137 and Propionibacterium_freudenreichii_subsp._shermanii_CIRM-BIA1.CDS.2135 | -
rxn00379_c0: ATP:sulfate adenylyltransferase | ATP + Sulfate + H+ -> PPi + APS | cytoplasma | 2.7.7.4 | Propionibacterium_freudenreichii_subsp._shermanii_CIRM-BIA1.CDS.2143 and Propionibacterium_freudenreichii_subsp._shermanii_CIRM-BIA1.CDS.2144 | -
rxn09240_c0: Sulfate adenyltransferase | H2O + ATP + GTP + Sulfate -> Phosphate + PPi + GDP + APS | cytoplasma | - | Propionibacterium_freudenreichii_subsp._shermanii_CIRM-BIA1.CDS.2143 and Propionibacterium_freudenreichii_subsp._shermanii_CIRM-BIA1.CDS.2144 | -
rxn05651_c0: sulfate transport in via proton symport | Sulfate [extracellular] + H+ [extracellular] -> Sulfate [cytoplasma] + H+ [cytoplasma] | several | 2.A.53.-.- | Transporters_added_without_gene_assignment | -
rxn01678_c0: ATP:nucleoside-diphosphate phosphatransferase | ATP + dUDP <-> ADP + dUTP | cytoplasma | 2.7.4.6 | Propionibacterium_freudenreichii_subsp._shermanii_CIRM-BIA1.CDS.873 | -
rxn01807_c0: ATP:pyridoxal 5'-phosphotransferase | ATP + PM <-> ADP + Pyridoxamine phosphate | cytoplasma | 2.7.1.35 | Propionibacterium_freudenreichii_subsp._shermanii_CIRM-BIA1.CDS.1124 | -
rxn05649_c0: D-serine transport in/out via proton symport | H+ [extracellular] + D-Serine [extracellular] <-> H+ [cytoplasma] + D-Serine [cytoplasma] | several | 2.A.3.1.- | Propionibacterium_freudenreichii_subsp._shermanii_CIRM-BIA1.CDS.2021 or Propionibacterium_freudenreichii_subsp._shermanii_CIRM-BIA1.CDS.43 | -
rxn05158_c0: sn-Glycerol ABC transport | H2O [cytoplasma] + ATP [cytoplasma] + Glycerol-3-phosphate [extracellular] -> ADP [cytoplasma] + Phosphate [cytoplasma] + H+ [cytoplasma] + Glycerol-3-phosphate [cytoplasma] | several | 3.6.3.20, 7.6.2.j | Propionibacterium_freudenreichii_subsp._shermanii_CIRM-BIA1.CDS.2322 and (Propionibacterium_freudenreichii_subsp._shermanii_CIRM-BIA1.CDS.2324 or Propionibacterium_freudenreichii_subsp._shermanii_CIRM-BIA1.CDS.1824 or Propionibacterium_freudenreichii_subsp._shermanii_CIRM-BIA1.CDS.1610) and Propionibacterium_freudenreichii_subsp._shermanii_CIRM-BIA1.CDS.2099 | -
rxn05596_c0: potassium transport out via proton antiport | H+ [extracellular] + K+ [cytoplasma] <-> H+ [cytoplasma] + K+ [extracellular] | several | 2.A.37.-.- | Propionibacterium_freudenreichii_subsp._shermanii_CIRM-BIA1.CDS.1292 and Propionibacterium_freudenreichii_subsp._shermanii_CIRM-BIA1.CDS.1291 | -
rxn05539_c0: Dipeptide transport via ABC system (cgly) | H2O [cytoplasma] + ATP [cytoplasma] + Cys-Gly [extracellular] -> ADP [cytoplasma] + Phosphate [cytoplasma] + H+ [cytoplasma] + Cys-Gly [cytoplasma] | several | 3.6.3.23, 3.A.1.5.- | - | -
rxn08840_c0: Lysophospholipase L2 (2-acylglycerophosphoethanolamine, n-C14:1) | H2O + 2-Acyl-sn-glycero-3-phosphoethanolamine tetradec-7-enoyl -> H+ + Glycerophosphoethanolamine + tetradecenoate | cytoplasma | 3.1.1.5 | Propionibacterium_freudenreichii_subsp._shermanii_CIRM-BIA1.CDS.520 or Propionibacterium_freudenreichii_subsp._shermanii_CIRM-BIA1.CDS.2299 | -
rxn05249_c0: FACOAL150(ISO) | ATP + CoA + H+ + fa3 -> PPi + AMP + fa3coa | cytoplasma | 6.2.1.3 | Propionibacterium_freudenreichii_subsp._shermanii_CIRM-BIA1.CDS.2361 or Propionibacterium_freudenreichii_subsp._shermanii_CIRM-BIA1.CDS.2281 or Propionibacterium_freudenreichii_subsp._shermanii_CIRM-BIA1.CDS.193 or Propionibacterium_freudenreichii_subsp._shermanii_CIRM-BIA1.CDS.843 or Propionibacterium_freudenreichii_subsp._shermanii_CIRM-BIA1.CDS.267 | -
rxn02474_c0: 5-amino-6-(5-phosphoribitylamino)uracil:NADP+ 1'-oxidoreductase | NADP + 5-Amino-6-5-phosphoribitylaminouracil <-> NADPH + H+ + 5-Amino-6-5-phosphoribosylaminouracil | cytoplasma | 1.1.1.193 | Propionibacterium_freudenreichii_subsp._shermanii_CIRM-BIA1.CDS.2122 | -
rxn02113_c0: 2-Acetolactate carboxy-lyase | H+ + ALCTT -> CO2 + ACTN | cytoplasma | 4.1.1.5 | Propionibacterium_freudenreichii_subsp._shermanii_CIRM-BIA1.CDS.1191 | -
rxn02049_c0: (R)-Acetoin:NAD+ oxidoreductase | NADP + ACTN <-> NADPH + H+ + DTYL | cytoplasma | 1.1.1.-, 1.1.1.5 | Propionibacterium_freudenreichii_subsp._shermanii_CIRM-BIA1.CDS.1491 | -
rxn11325_c0: rxn11325 | DTYL [cytoplasma] <-> DTYL [extracellular] | several | - | Transporters_added_without_gene_assignment | -
rxn10426_c0: (R)-acetoin transport via proton symport | H+ [extracellular] + ACTN [extracellular] <-> H+ [cytoplasma] + ACTN [cytoplasma] | several | - | Transporters_added_without_gene_assignment | -
rxn00117_c0: ATP:nucleoside-diphosphate phosphatransferase | ATP + UDP <-> ADP + UTP | cytoplasma | 2.7.4.6 | Propionibacterium_freudenreichii_subsp._shermanii_CIRM-BIA1.CDS.873 | -
rxn00213_c0: UTP:alpha-D-glucose-1-phosphate uridylyltransferase | UTP + Glucose-1-phosphate -> PPi + UDP-glucose | cytoplasma | 2.7.7.9 | Propionibacterium_freudenreichii_subsp._shermanii_CIRM-BIA1.CDS.1801 | -
rxn00214_c0: UDPglucose 4-epimerase | UDP-glucose <-> UDP-galactose | cytoplasma | 5.1.3.2 | Propionibacterium_freudenreichii_subsp._shermanii_CIRM-BIA1.CDS.1968 or Propionibacterium_freudenreichii_subsp._shermanii_CIRM-BIA1.CDS.288 or Propionibacterium_freudenreichii_subsp._shermanii_CIRM-BIA1.CDS.257 | -
rxn00358_c0: UDP-D-galactopyranose furanomutase | UDP-galactose <-> UDP-D-galacto-1,4-furanose | cytoplasma | 5.4.99.9 | Propionibacterium_freudenreichii_subsp._shermanii_CIRM-BIA1.CDS.65 | -
rxn00120_c0: UTP diphosphohydrolase | H2O + UTP -> Phosphate + UDP + H+ | cytoplasma | 3.6.1.15, 3.6.1.39, 3.6.1.5 | Propionibacterium_freudenreichii_subsp._shermanii_CIRM-BIA1.CDS.800 | -
rxn01396_c0: ATP:pyridoxal 5'-phosphotransferase | ATP + Pyridoxol <-> ADP + Pyridoxine phosphate | cytoplasma | 2.7.1.-, 2.7.1.35 | Propionibacterium_freudenreichii_subsp._shermanii_CIRM-BIA1.CDS.1124 | -
rxn05541_c0: Dipeptide transport via ABC system (ala-glu) | H2O [cytoplasma] + ATP [cytoplasma] + ala-L-glu-L [extracellular] -> ADP [cytoplasma] + Phosphate [cytoplasma] + H+ [cytoplasma] + ala-L-glu-L [cytoplasma] | several | 3.A.1.5.- | - | -
rxn05219_c0: L-Methionine ABC transport | H2O [cytoplasma] + ATP [cytoplasma] + L-Methionine [extracellular] -> ADP [cytoplasma] + Phosphate [cytoplasma] + L-Methionine [cytoplasma] + H+ [cytoplasma] | several | 3.6.3.22 | Propionibacterium_freudenreichii_subsp._shermanii_CIRM-BIA1.CDS.362 and Propionibacterium_freudenreichii_subsp._shermanii_CIRM-BIA1.CDS.364 and Propionibacterium_freudenreichii_subsp._shermanii_CIRM-BIA1.CDS.363 | -
rxn08847_c0: Lysophospholipase L2 (2-acylglycerophosphoglycerol, n-C14:1) | H2O + 2-Acyl-sn-glycero-3-phosphoglycerol tetradec-7-enoyl -> H+ + Glycerophosphoglycerol + tetradecenoate | cytoplasma | 3.1.1.5 | Propionibacterium_freudenreichii_subsp._shermanii_CIRM-BIA1.CDS.520 or Propionibacterium_freudenreichii_subsp._shermanii_CIRM-BIA1.CDS.2299 | -
rxn01274_c0: S-(2-Hydroxyacyl)glutathione hydrolase | H2O + (R)-S-Lactoylglutathione -> GSH + H+ + D-Lactate | cytoplasma | 3.1.2.6 | Propionibacterium_freudenreichii_subsp._shermanii_CIRM-BIA1.CDS.1193 | -
rxn08783_c0: D-lactate dehydrogenase | D-Lactate + Ubiquinone-8 -> Pyruvate + Ubiquinol-8 | cytoplasma | 1.1.-.-, 1.1.2.4, 1.1.5.- | Propionibacterium_freudenreichii_subsp._shermanii_CIRM-BIA1.CDS.1676 | -
rxn00299_c0: GTP 7,8-8,9-dihydrolase | H2O + GTP -> Formate + H+ + 7,8-Dihydroneopterin 3'-triphosphate | cytoplasma | 3.5.4.16 | Propionibacterium_freudenreichii_subsp._shermanii_CIRM-BIA1.CDS.2006 | -
rxn08089_c0: 1-octadec-7-enoyl-sn-glycerol 3-phosphate O-acyltransferase (n-C18:1) | Octadecenoyl-ACP + 1-octadec-11-enoyl-sn-glycerol 3-phosphate -> ACP + 1,2-dioctadec-11-enoyl-sn-glycerol 3-phosphate | cytoplasma | 2.3.1.51 | Propionibacterium_freudenreichii_subsp._shermanii_CIRM-BIA1.CDS.1578 or Propionibacterium_freudenreichii_subsp._shermanii_CIRM-BIA1.CDS.1351 or Propionibacterium_freudenreichii_subsp._shermanii_CIRM-BIA1.CDS.74 or Propionibacterium_freudenreichii_subsp._shermanii_CIRM-BIA1.CDS.1577 | -
rxn00938_c0: Nicotinamide amidohydrolase | H2O + Nicotinamide -> NH3 + Niacin | cytoplasma | 3.5.1.19, 3.5.1.4 | Propionibacterium_freudenreichii_subsp._shermanii_CIRM-BIA1.CDS.2277 | -
rxn08808_c0: Lysophospholipase L1 (2-acylglycerophosphoethanolamine, n-C18:0) (periplasm) | H2O + H+ + L-2-Lysophosphatidylethanolamine -> Glycerophosphoethanolamine + ocdca | cytoplasma | 3.1.1.5 | Propionibacterium_freudenreichii_subsp._shermanii_CIRM-BIA1.CDS.520 or Propionibacterium_freudenreichii_subsp._shermanii_CIRM-BIA1.CDS.2299 | -
rxn05537_c0: Dipeptide transport via ABC system (gly-asp) | H2O [cytoplasma] + ATP [cytoplasma] + gly-asp-L [extracellular] -> ADP [cytoplasma] + Phosphate [cytoplasma] + H+ [cytoplasma] + gly-asp-L [cytoplasma] | several | 3.6.3.23 | - | -
rxn00303_c0: ATP:GTP 3'-pyrophosphotransferase | ATP + GTP <-> AMP + Guanosine 5'-triphosphate,3'-diphosphate | cytoplasma | 2.7.6.5 | Propionibacterium_freudenreichii_subsp._shermanii_CIRM-BIA1.CDS.1195 | -
rxn00222_c0: 1,4-beta-D-Glucan glucohydrolase | H2O + CELB -> 2 D-Glucose | cytoplasma | 3.2.1.21, 3.2.1.74 | Propionibacterium_freudenreichii_subsp._shermanii_CIRM-BIA1.CDS.291 | -
rxn00816_c0: Lactose galactohydrolase | H2O + LACT <-> D-Glucose + Galactose | cytoplasma | 3.2.1.108, 3.2.1.23 | Propionibacterium_freudenreichii_subsp._shermanii_CIRM-BIA1.CDS.1932 or Propionibacterium_freudenreichii_subsp._shermanii_CIRM-BIA1.CDS.259 | -
rxn09978_c0: beta-glucosidase (methyl-alpha-D-glucoside) | H2O + alpha-Methyl-D-glucoside <-> D-Glucose + Methanol | cytoplasma | 3.2.1.21 | Propionibacterium_freudenreichii_subsp._shermanii_CIRM-BIA1.CDS.291 | -
rxn09979_c0: beta-glucosidase | H2O + beta-Methylglucoside <-> D-Glucose + Methanol | cytoplasma | 3.2.1.21 | Propionibacterium_freudenreichii_subsp._shermanii_CIRM-BIA1.CDS.291 | -
rxn10570_c0: Methanol diffusion | Methanol [extracellular] <-> Methanol [cytoplasma] | several | - | Transporters_added_without_gene_assignment | -
rxn00808_c0: ATP:D-galactose 1-phosphotransferase | ATP + Galactose <-> ADP + D-Galactose 1-phosphate | cytoplasma | 2.7.1.6 | Propionibacterium_freudenreichii_subsp._shermanii_CIRM-BIA1.CDS.1941 or Propionibacterium_freudenreichii_subsp._shermanii_CIRM-BIA1.CDS.1757 | -
rxn00020_c0: beta-D-Glucoside glucohydrolase | H2O + CELB -> 2 beta-D-Glucose | cytoplasma | 3.2.1.21 | Propionibacterium_freudenreichii_subsp._shermanii_CIRM-BIA1.CDS.291 | -
rxn05593_c0: inositol transport in via proton symport | H+ [extracellular] + L-Inositol [extracellular] <-> H+ [cytoplasma] + L-Inositol [cytoplasma] | several | - | Propionibacterium_freudenreichii_subsp._shermanii_CIRM-BIA1.CDS.2280 or Propionibacterium_freudenreichii_subsp._shermanii_CIRM-BIA1.CDS.1888 or Propionibacterium_freudenreichii_subsp._shermanii_CIRM-BIA1.CDS.31 | -
rxn00879_c0: myo-Inositol:NAD+ 2-oxidoreductase | NAD + L-Inositol <-> NADH + H+ + 2-Inosose | cytoplasma | 1.1.1.18 | Propionibacterium_freudenreichii_subsp._shermanii_CIRM-BIA1.CDS.2304 or Propionibacterium_freudenreichii_subsp._shermanii_CIRM-BIA1.CDS.2296 or Propionibacterium_freudenreichii_subsp._shermanii_CIRM-BIA1.CDS.2295 or Propionibacterium_freudenreichii_subsp._shermanii_CIRM-BIA1.CDS.1880 or Propionibacterium_freudenreichii_subsp._shermanii_CIRM-BIA1.CDS.30 | -
rxn02007_c0: 2,4,6/3,5-Pentahydroxycyclohexanone hydro-lyase | 2-Inosose -> H2O + DKDI | cytoplasma | 4.2.1.44 | Propionibacterium_freudenreichii_subsp._shermanii_CIRM-BIA1.CDS.1878 | -
rxn12147_c0: rxn12147 | H2O + DKDI -> H+ + 5-Deoxy glucuronic acid | cytoplasma | 3.7.1.-, 3.7.1.22 | Propionibacterium_freudenreichii_subsp._shermanii_CIRM-BIA1.CDS.1886 | -
rxn12146_c0: rxn12146 | 5-Deoxy glucuronic acid <-> DKH | cytoplasma | 5.3.1.- | Propionibacterium_freudenreichii_subsp._shermanii_CIRM-BIA1.CDS.1885 | -
rxn03932_c0: ATP:5-dehydro-2-deoxy-D-gluconate 6-phosphotransferase | ATP + DKH <-> ADP + DKHP | cytoplasma | - | Propionibacterium_freudenreichii_subsp._shermanii_CIRM-BIA1.CDS.1883 | -
rxn03931_c0: rxn03931 | H2O + DKDI -> H+ + DKH | cytoplasma | 3.7.1.- | Propionibacterium_freudenreichii_subsp._shermanii_CIRM-BIA1.CDS.1886 | -
rxn10113_c0: cytochrome oxidase bo3 (ubiquinol-8: 2.5 protons) | 0.5 O2 [cytoplasma] + 2 H+ [cytoplasma] + Ubiquinol-8 [cytoplasma] -> H2O [cytoplasma] + 2 H+ [extracellular] + Ubiquinone-8 [cytoplasma] | several | - | Propionibacterium_freudenreichii_subsp._shermanii_CIRM-BIA1.CDS.190 and Propionibacterium_freudenreichii_subsp._shermanii_CIRM-BIA1.CDS.189 | -
rxn02187_c0: 2-Acetolactate methylmutase | ALCTT <-> 2-Oxo-3-hydroxyisovalerate | cytoplasma | 5.4.99.3 | Propionibacterium_freudenreichii_subsp._shermanii_CIRM-BIA1.CDS.1362 | -
rxn03068_c0: (R)-2,3-Dihydroxy-3-methylbutanoate:NADP+ oxidoreductase | NADP + 2,3-Dihydroxy-isovalerate <-> NADPH + H+ + 2-Oxo-3-hydroxyisovalerate | cytoplasma | 1.1.1.86 | Propionibacterium_freudenreichii_subsp._shermanii_CIRM-BIA1.CDS.1362 | -
rxn01219_c0: ATP:CMP phosphotransferase | ATP + dCMP <-> ADP + dCDP | cytoplasma | 2.7.4.14, 2.7.4.25 | Propionibacterium_freudenreichii_subsp._shermanii_CIRM-BIA1.CDS.1157 | -
rxn05543_c0: Dipeptide transport via ABC system (ala-his) | H2O [cytoplasma] + ATP [cytoplasma] + Ala-His [extracellular] -> ADP [cytoplasma] + Phosphate [cytoplasma] + H+ [cytoplasma] + Ala-His [cytoplasma] | several | 3.6.3.23, 3.A.1.5.- | - | -
rxn12849_c0: Gly-Leu ABC transporters | H2O [cytoplasma] + ATP [cytoplasma] + Gly-Leu [extracellular] -> ADP [cytoplasma] + Phosphate [cytoplasma] + H+ [cytoplasma] + Gly-Leu [cytoplasma] | several | 3.A.1.5.- | - | -
rxn05160_c0: D-Ribose ABC transport | H2O [cytoplasma] + ATP [cytoplasma] + D-Ribose [extracellular] -> ADP [cytoplasma] + Phosphate [cytoplasma] + H+ [cytoplasma] + D-Ribose [cytoplasma] | several | 3.6.3.17 | - | -
rxn09663_c0: ribose transport in via proton symporter | H+ [extracellular] + D-Ribose [extracellular] <-> H+ [cytoplasma] + D-Ribose [cytoplasma] | several | - | Transporters_added_without_gene_assignment | -
rxn03384_c0: Uroporphyrinogen I carboxy-lyase | 4 H+ + UroporphyrinogenI <-> 4 CO2 + CoproporphyrinogenI | cytoplasma | 4.1.1.37 | Propionibacterium_freudenreichii_subsp._shermanii_CIRM-BIA1.CDS.1872 | -
rxn05533_c0: Dipeptide transport via ABC system (ala-asp) | H2O [cytoplasma] + ATP [cytoplasma] + ala-L-asp-L [extracellular] -> ADP [cytoplasma] + Phosphate [cytoplasma] + H+ [cytoplasma] + ala-L-asp-L [cytoplasma] | several | 3.6.3.23, 3.A.1.5.- | - | -
rxn05250_c0: FACOAL160(ISO) | ATP + CoA + H+ + fa6 -> PPi + AMP + fa6coa | cytoplasma | 6.2.1.3 | Propionibacterium_freudenreichii_subsp._shermanii_CIRM-BIA1.CDS.2361 or Propionibacterium_freudenreichii_subsp._shermanii_CIRM-BIA1.CDS.2281 or Propionibacterium_freudenreichii_subsp._shermanii_CIRM-BIA1.CDS.193 or Propionibacterium_freudenreichii_subsp._shermanii_CIRM-BIA1.CDS.843 or Propionibacterium_freudenreichii_subsp._shermanii_CIRM-BIA1.CDS.267 | -
rxn01137_c0: Adenosine aminohydrolase | H2O + H+ + Adenosine -> NH3 + Inosine | cytoplasma | 3.5.4.4 | Propionibacterium_freudenreichii_subsp._shermanii_CIRM-BIA1.CDS.477 | -
rxn01299_c0: Inosine ribohydrolase | H2O + Inosine -> D-Ribose + HYXN | cytoplasma | 3.2.2.1, 3.2.2.2, 3.2.2.8 | Propionibacterium_freudenreichii_subsp._shermanii_CIRM-BIA1.CDS.1908 | -
rxn05201_c0: Hypoxanthine ion-coupled transport | H+ [extracellular] + HYXN [extracellular] <-> H+ [cytoplasma] + HYXN [cytoplasma] | several | - | Propionibacterium_freudenreichii_subsp._shermanii_CIRM-BIA1.CDS.1810 | -
rxn01360_c0: (S)-Dihydroorotate:oxygen oxidoreductase | O2 + S-Dihydroorotate -> H2O2 + Orotate | cytoplasma | 1.3.3.1, 1.3.98.1 | Propionibacterium_freudenreichii_subsp._shermanii_CIRM-BIA1.CDS.1176 | -
rxn00758_c0: sn-Glycero-3-phosphocholine glycerophosphohydrolase | H2O + Glycerophosphocholine -> Glycerol-3-phosphate + Choline | cytoplasma | 3.1.4.2, 3.1.4.46 | Propionibacterium_freudenreichii_subsp._shermanii_CIRM-BIA1.CDS.1126 or Propionibacterium_freudenreichii_subsp._shermanii_CIRM-BIA1.CDS.174 or Propionibacterium_freudenreichii_subsp._shermanii_CIRM-BIA1.CDS.2300 | -
rxn05312_c0: PIt6 | Phosphate [cytoplasma] + H+ [cytoplasma] -> Phosphate [extracellular] + H+ [extracellular] | several | 2.A.20.-.- | Propionibacterium_freudenreichii_subsp._shermanii_CIRM-BIA1.CDS.489 | -
rxn05671_c0: D-xylose transport in via proton symport | H+ [extracellular] + Xylose [extracellular] <-> H+ [cytoplasma] + Xylose [cytoplasma] | several | - | Propionibacterium_freudenreichii_subsp._shermanii_CIRM-BIA1.CDS.258 | -
rxn05540_c0: Dipeptide transport via ABC system (ala-gln) | H2O [cytoplasma] + ATP [cytoplasma] + Ala-Gln [extracellular] -> ADP [cytoplasma] + Phosphate [cytoplasma] + H+ [cytoplasma] + Ala-Gln [cytoplasma] | several | 3.6.3.23, 3.A.1.5.- | - | -